93061.132 (emmamglass/PATHGENN): staphyloxanthin biosynthesis
Organism: Staphylococcus aureus subsp. aureus NCTC 8325
3 reactions and 1 gene.
The model file names no subsystems; reactions are grouped by the subsystem or pathway that their identifiers have in BiGG, VMH, KEGG or MetaCyc, so a group may be only a fragment of its pathway.
Identifiers like sau:SA2348 are KEGG genes, often of other species, which seem to stand in for this genome's matching genes.

reaction | equation | compartment | EC | gene rule | PMID
4,4'-Diapophytoene:Fad Oxidoreductase | FADH2 + 4,4'-Diaponeurosporene -> (6E,8E,10E,12E,14E,16E,18E)-2,6,10,15,19,23-hexamethyltetracosa-2,6,8,10,12,14,16,18,22-nonaene + FAD | cytosol | 1.3.8.2 | sau:SA2348 | -
4,4'-Diapophytoene:Fad Oxidoreductase | (6E,8E,10E,12E,14E,16E,18E)-2,6,10,15,19,23-hexamethyltetracosa-2,6,8,10,12,14,16,18,22-nonaene + FADH2 -> FAD + (6E,8E,10E,12E,14E,18E)-2,6,10,15,19,23-hexamethyltetracosa-2,6,8,10,12,14,18,22-octaene | cytosol | 1.3.8.2 | sau:SA2348 | -
4,4'-Diapophytoene:Fad Oxidoreductase | (6E,8E,10E,12E,14E,18E)-2,6,10,15,19,23-hexamethyltetracosa-2,6,8,10,12,14,18,22-octaene + FADH2 -> FAD + Dehydrosqualene | cytosol | 1.3.8.2 | sau:SA2348 | -